Galactose metabolism - Levilactobacillus brevis KB290
KEGG pathway lbk00052
Organism: Levilactobacillus brevis KB290 (Prokaryotes > Bacteria > Bacilli > Levilactobacillus)
Derived from the reference map by orthology, which does not show that the pathway is active here.
Only part of this genome's gene assignments is listed here.
Class: Metabolism > Carbohydrate metabolism

## Galactose degradation, Leloir pathway, galactose => alpha-D-glucose-1P (module M00632, complete in this genome)
(1) D-Galactose <=> alpha-D-Galactose (R10619, EC 5.1.3.3). Catalysed by aldose 1-epimerase: LVISKB_0373, LVISKB_1892.
(2) alpha-D-Galactose => alpha-D-Galactose 1-phosphate. ATP + alpha-D-Galactose <=> ADP + alpha-D-Galactose 1-phosphate (R01092, EC 2.7.1.6). Catalysed by galactokinase: LVISKB_1888.
(3) alpha-D-Galactose 1-phosphate + UDP-glucose <=> UDP-alpha-D-galactose + D-Glucose 1-phosphate. Reaction R00955.
(4) UDP-alpha-D-galactose <=> UDP-glucose. Reaction R00291.

## Further reactions
  D-Galactose <=> D-Tagatose (R13545, EC 5.3.1.4). Catalysed by L-arabinose isomerase: LVISKB_1672.
  Lactose => alpha-D-Glucose + D-Galactose. Lactose + H2O <=> alpha-D-Glucose + D-Galactose (R01678, EC 3.2.1.23). Catalysed by beta-galactosidase: LVISKB_2334.
  alpha-D-Glucose <=> alpha-D-Glucose 6-phosphate. ATP + alpha-D-Glucose <=> ADP + alpha-D-Glucose 6-phosphate (R01786, EC 2.7.1.2). Catalysed by glucokinase: LVISKB_0974.
  Galactan => D-Galactose. Galactan + H2O <=> D-Galactose + Galactan (R01105, EC 3.2.1.23). Catalysed by beta-galactosidase: LVISKB_2334; beta-galactosidase: LVISKB_0244.
  Sucrose => D-Glucose + D-Fructose. Sucrose + H2O <=> D-Fructose + D-Glucose (R00801, EC 3.2.1.10). Catalysed by oligo-1,6-glucosidase: LVISKB_2240.
  D-Glucose 1-phosphate <=> alpha-D-Glucose 6-phosphate (R00959, EC 5.4.2.2). Catalysed by phosphoglucomutase: LVISKB_1891.

## Modules complete in this genome
  Galactose degradation, Leloir pathway, galactose => alpha-D-glucose-1P (M00632)
  UDP-Gal biosynthesis, Gal => UDP-Gal (M00554)
